Ubiquinone and other terpenoid-quinone biosynthesis in Eisenbergiella tayi
Subsystem of 1432052.3 (emmamglass/ProbioticsAndWomensHealth), a genome-scale metabolic model of Eisenbergiella tayi. It holds 19 reactions and 32 genes.
The model file names no subsystems; reactions are grouped by the subsystem or pathway that their identifiers have in BiGG, VMH, KEGG or MetaCyc, so a group may be only a fragment of its pathway.
The model names genes by KEGG entries, such as halg:HUG10_01015. These are probably homologs, not this organism's own genes.

- S-Adenosyl-L-methionine + 2-Polyprenyl-6-methoxy-1,4-benzoquinone ⇌ 2-Polyprenyl-3-methyl-6-methoxy-1,4-benzoquinone + S-Adenosyl-homocysteine + H+ in the cytosol. R08774 (EC 2.1.1.201), encoded by halg:HUG10_01015 or mac:MA_4347 or cpo:COPRO5265_1509 or ssr:SALIVB_0134 or halq:Hrr1229_004555 or cki:Calkr_2324 or bhu:bhn_I0250 or saci:Sinac_3573.
- 2dmmq7 + S-Adenosyl-L-methionine ⇌ mql7 + S-Adenosyl-homocysteine + H+ in the cytosol. S-Adenosyl-L-Methione:Demethylmenaquinone Methyltransferase (EC 2.1.1.163), encoded by halg:HUG10_01015 or mac:MA_4347 or cpo:COPRO5265_1509 or ssr:SALIVB_0134 or halq:Hrr1229_004555 or cki:Calkr_2324 or bhu:bhn_I0250 or saci:Sinac_3573.
- Demethylmenaquinol + S-Adenosyl-L-methionine ⇌ Menaquinol + S-Adenosyl-homocysteine + H+ in the cytosol. S-adenosyl-L-methione:demethylmenaquinol methyltransferase (EC 2.1.1.163), encoded by halg:HUG10_01015 or mac:MA_4347 or cpo:COPRO5265_1509 or ssr:SALIVB_0134 or halq:Hrr1229_004555 or cki:Calkr_2324 or bhu:bhn_I0250 or saci:Sinac_3573.
- 2-Octaprenyl-3-methyl-5-hydroxy-6-methoxy-1,4-benzoquinone + S-Adenosyl-L-methionine ⇌ Ubiquinone-8 + S-Adenosyl-homocysteine + 3 H+ in the cytosol. R05614 (EC 2.1.1.64), encoded by vbh:CMV30_13695 or psab:PSAB_06520 or dmz:X794_02625 or maru:FIU81_16230 or kbl:CKBE_00549 or noh:G5V57_24755 or ccn:H924_05950 or nel:NELON_00900.
- 2-Octaprenyl-6-hydroxyphenol + S-Adenosyl-L-methionine ⇌ 2-Octaprenyl-6-methoxyphenol + S-Adenosyl-homocysteine + H+ in the cytosol. S-Adenosyl-L-Methionine:3-(All-Trans-Octaprenyl)Benzene-1,2-Diol 2-O-Methyltransferase (EC 2.1.1.222), encoded by vbh:CMV30_13695 or psab:PSAB_06520 or dmz:X794_02625 or maru:FIU81_16230 or kbl:CKBE_00549 or noh:G5V57_24755 or ccn:H924_05950 or nel:NELON_00900.
- 3-Polyprenylcatechol + S-Adenosyl-L-methionine ⇌ 2-Polyprenyl-6-methoxyphenol + S-Adenosyl-homocysteine + H+ in the cytosol. S-Adenosyl-L-Methionine:3-Polyprenylcatechol 1-O-Methyltransferase; (EC 2.1.1.-, 2.1.1.222), encoded by vbh:CMV30_13695 or psab:PSAB_06520 or dmz:X794_02625 or maru:FIU81_16230 or kbl:CKBE_00549 or noh:G5V57_24755 or ccn:H924_05950 or nel:NELON_00900.
- 2-Polyprenyl-3-methyl-5-hydroxy-6-methoxy-1,4-benzoquinone + S-Adenosyl-L-methionine ⇌ S-Adenosyl-homocysteine + Q in the cytosol. R08781 (EC 2.1.1.114, 2.1.1.64), encoded by vbh:CMV30_13695 or psab:PSAB_06520 or dmz:X794_02625 or maru:FIU81_16230 or kbl:CKBE_00549 or noh:G5V57_24755 or ccn:H924_05950 or nel:NELON_00900.
- NADH + H+ + mql7 ⇌ NAD + Menaquinol in the cytosol. Nadh:Menaquinone Oxidoreductase (EC 1.6.5.2), encoded by cew:EKH84_06220 or dwd:DSCW_49790 or dat:HRM2_16600 or dej:AWY79_01460.
- 2-Octaprenyl-6-methoxy-1,4-benzoquinone + S-Adenosyl-L-methionine → 2-Octaprenyl-3-methyl-6-methoxy-1,4-benzoquinone + S-Adenosyl-homocysteine + H+ in the cytosol. rxn03397_c (EC 2.1.1.201), encoded by halg:HUG10_01015 or mac:MA_4347 or cpo:COPRO5265_1509 or ssr:SALIVB_0134 or halq:Hrr1229_004555 or cki:Calkr_2324 or bhu:bhn_I0250 or saci:Sinac_3573.
- Demethylphylloquinone + S-Adenosyl-L-methionine → Vitamin K1 + S-Adenosyl-homocysteine + H+ in the cytosol. rxn04674 (EC 2.1.1.163), encoded by halg:HUG10_01015 or mac:MA_4347 or cpo:COPRO5265_1509 or ssr:SALIVB_0134 or halq:Hrr1229_004555 or cki:Calkr_2324 or bhu:bhn_I0250 or saci:Sinac_3573.
- L-Tyrosine + 2-Oxoglutarate ⇌ p-hydroxyphenylpyruvate + L-Glutamate in the cytosol. Tyrosine Transaminase (EC 2.6.1.1, 2.6.1.5, 2.6.1.57), encoded by cku:UL82_00420 or mdv:C5Q96_00430 or bde:BDP_0294 or ehl:EHLA_0366.
- 2,3-Dimethyl-5-phytylquinol → gamma-Tocopherol in the cytosol. R07502 (EC 5.5.1.24), encoded by acac:EYQ97_13270.
- gamma-Tocopherol + S-Adenosyl-L-methionine → Vitamin E + S-Adenosyl-homocysteine + H+ in the cytosol. S-adenosyl-L-methionine:gamma-tocopherol 5-O-methyltransferase (EC 2.1.1.95), encoded by sphb:EP837_02656 or cwa:CwatDRAFT_0798.
- 2-Methyl-6-phytylquinol → delta-Tocopherol in the cytosol. R07503, encoded by acac:EYQ97_13270.
- delta-Tocopherol + S-Adenosyl-L-methionine → beta-Tocopherol + S-Adenosyl-homocysteine + H+ in the cytosol. RXN-2562 (EC 2.1.1.95), encoded by sphb:EP837_02656 or cwa:CwatDRAFT_0798.
- 1,4-Dihydroxy-2-naphthoyl-CoA + H2O → 1-4-Dihydroxy-2-naphthoate + CoA + H+ in the cytosol. 1,4-dihydroxy-2-naphthoyl-CoA hydrolase (EC 3.1.2.28), encoded by tel:tll0488.
- Isochorismate + 2-Oxoglutarate + H+ → 2-Succinyl-5-enolpyruvyl-6-hydroxy-3-cyclohexene-1-carboxylate + CO2 in the cytosol. Sephchc Synthase (EC 2.2.1.9), encoded by blb:BBMN68_1007.
- 2-Succinyl-5-enolpyruvyl-6-hydroxy-3-cyclohexene-1-carboxylate → SHCHC + Pyruvate in the cytosol. 5-Enolpyruvoyl-6-Hydroxy-2-Succinylcyclohex-3-Ene-1-Carboxylate Pyruvate-Lyase [(1R,6R)-6-Hydroxy-2-Succinylcyclohexa-2,4-Diene-1-Carboxylate-Forming] (EC 4.2.99.20), encoded by bmet:BMMGA3_13695.
- 2-Polyprenylphenol + CO2 ⇌ 4-Hydroxy-3-polyprenylbenzoate + H+ in the cytosol. 4-hydroxy-3-polyprenylbenzoate carboxy-lyase (EC 4.1.1.-), encoded by kpn:KPN_01161 or lacy:A4V08_07365.